Histidine metabolism in Staphylococcus aureus subsp aureus 21318
Subsystem of AGORA2 Staphylococcus aureus subsp aureus 21318, a genome-scale metabolic model of Staphylococcus aureus subsp aureus 21318, version 2.01. It holds 17 reactions and 16 genes.

1. ATP phosphoribosyltransferase (ATPPRT), EC 2.4.2.17
   ATP + 5-Phospho-alpha-D-ribose 1-diphosphate => Diphosphate + 1-(5-Phosphoribosyl)-ATP  (cytosol)
   Genes: 904763.3.2702_2.peg

2. phosphoribosyl-ATP pyrophosphatase (PRATPP), EC 3.6.1.31
   Water + 1-(5-Phosphoribosyl)-ATP => proton + Diphosphate + 1-(5-Phosphoribosyl)-AMP  (cytosol)
   Genes: 904763.3.2693_5_4.peg

3. phosphoribosyl-AMP cyclohydrolase (PRAMPC), EC 3.5.4.19
   Water + 1-(5-Phosphoribosyl)-AMP => 1-(5-Phosphoribosyl)-5-[(5-phosphoribosylamino)methylideneamino]imidazole-4-carboxamide  (cytosol)
   Genes: 904763.3.2693_5_4.peg

4. 1-(5-phosphoribosyl)-5-[(5-phosphoribosylamino)methylideneamino)imidazole-4-carboxamide isomerase (PRMICI), EC 5.3.1.16
   1-(5-Phosphoribosyl)-5-[(5-phosphoribosylamino)methylideneamino]imidazole-4-carboxamide <=> 5-[(5-phospho-1-deoxyribulos-1-ylamino)methylideneamino]-1-(5-phosphoribosyl)imidazole-4-carboxamide  (cytosol)
   Genes: 904763.3.2695_6.peg

5. Imidazole-glycerol-3-phosphate synthase (IG3PS), EC 2.4.2.-
   L-glutamine + 5-[(5-phospho-1-deoxyribulos-1-ylamino)methylideneamino]-1-(5-phosphoribosyl)imidazole-4-carboxamide => 5-Amino-1-(5-Phospho-D-ribosyl)imidazole-4-carboxamide + D-erythro-1-(Imidazol-4-yl)glycerol 3-phosphate + L-glutamate + proton  (cytosol)
   Genes: 904763.3.2696_7.peg

6. imidazoleglycerol-phosphate dehydratase (IGPDH), EC 4.2.1.19
   D-erythro-1-(Imidazol-4-yl)glycerol 3-phosphate => Water + 3-(Imidazol-4-yl)-2-oxopropyl phosphate  (cytosol)
   Genes: 904763.3.2697_8.peg

7. Histidinol-phosphate aminotransferase (EC 2.6.1.9) (HSTPTr)
   2-Oxoglutarate + L-Histidinol phosphate <=> L-glutamate + 3-(Imidazol-4-yl)-2-oxopropyl phosphate  (cytosol)
   Genes: 904763.3.2698_9.peg or 904763.3.2699_9.peg

8. histidinol-phosphatase (HISTP), EC 3.1.3.15
   Water + L-Histidinol phosphate => L-Histidinol + hydrogenphosphate  (cytosol)

9. histidinol dehydrogenase (HISTD), EC 1.1.1.23
   Water + L-Histidinol + 2 Nicotinamide adenine dinucleotide => 3 proton + L-histidine + 2 Nicotinamide adenine dinucleotide - reduced  (cytosol)
   Genes: 904763.3.2700_15.peg

10. Histidase (HISD), EC 4.3.1.3
   L-histidine => Ammonium + Urocanate  (cytosol)
   Genes: SA21318_1573

11. Urocanase (URCN), EC 4.2.1.49
   Water + Urocanate => 4-Imidazolone-5-propanoate  (cytosol)
   Genes: SA21318_2768

12. Imidazolonepropionase (IZPN), EC 3.5.2.7
   4-Imidazolone-5-propanoate + Water => N-Formimidoyl-L-glutamate + proton  (cytosol)
   Genes: SA21318_2767

13. formimidoylglutamase (FGLU), EC 3.5.3.8
   N-Formimidoyl-L-glutamate + Water + proton => Formamide + L-glutamate  (cytosol)
   Genes: SA21318_2771

14. L-histidinol:NAD+ oxidoreductase (HISTDOX)
   L-Histidinol + Nicotinamide adenine dinucleotide <=> proton + L-Histidinal + Nicotinamide adenine dinucleotide - reduced  (cytosol)
   Genes: SA21318_1662

15. L-histidinal:NAD+ oxidoreductase (HISTLOX)
   Water + L-Histidinal + Nicotinamide adenine dinucleotide => 2 proton + L-histidine + Nicotinamide adenine dinucleotide - reduced  (cytosol)
   Genes: SA21318_1662

16. Imidazole Acetaldeyde Dehydrogenase (IMACTD), EC 1.2.1.3
   Water + imidazole-4-acetaldehyde + Nicotinamide adenine dinucleotide => 2 proton + imidazol-4-ylacetate + Nicotinamide adenine dinucleotide - reduced  (cytosol)
   Genes: SA21318_2558 or SA21318_1026

17. iad[c] amidohydrolase (INHINDH), EC 3.5.1.4
   Water + Indole-3-acetamide => indole-3-acetate + Ammonium  (cytosol)
   Genes: SA21318_1756